KBase model GCF_000195335.1: Pyrimidine metabolism
Organism: Marinithermus hydrothermalis DSM 14884
38 reactions and 28 genes.
The model file names no subsystems; reactions are grouped by the subsystem or pathway that their identifiers have in BiGG, VMH, KEGG or MetaCyc, so a group may be only a fragment of its pathway.

reaction | equation | compartment | EC | gene rule | PMID
ATP:CMP phosphotransferase | ATP + CMP + H+ <=> ADP + CDP | cytosol | 2.7.4.14, 2.7.4.25 | MARKY_RS03435 | -
2'-Deoxycytidine diphosphate:oxidized-thioredoxin 2'-oxidoreductase | CDP + trdrd => H2O + dCDP + trdox | cytosol | 1.17.4.1 | MARKY_RS04305 or MARKY_RS04310 | -
ATP:dCDP phosphotransferase | ATP + dCDP <=> ADP + dCTP | cytosol | 2.7.4.6 | MARKY_RS11240 | -
dCTP aminohydrolase | H2O + H+ + dCTP => NH3 + dUTP | cytosol | 3.5.4.13 | MARKY_RS00405 | -
ATP:dUDP phosphotransferase | ATP + dUDP <=> ADP + dUTP | cytosol | 2.7.4.6 | MARKY_RS11240 | -
ATP:dCMP phosphotransferase | ATP + H+ + dCMP <=> ADP + dCDP | cytosol | 2.7.4.14, 2.7.4.25 | MARKY_RS03435 | -
NADPH:oxidized-thioredoxin oxidoreductase | NADPH + H+ + trdox <=> NADP + trdrd | cytosol | 1.6.4.5, 1.8.1.9 | MARKY_RS07115 and MARKY_RS09360 and MARKY_RS00240 | -
2'-Deoxyuridine 5'-diphosphate:oxidized-thioredoxin 2'-oxidoreductase | UDP + trdrd => H2O + dUDP + trdox | cytosol | 1.17.4.1 | MARKY_RS04305 or MARKY_RS04310 | -
ATP:CDP phosphotransferase | ATP + CDP <=> ADP + CTP | cytosol | 2.7.4.6 | MARKY_RS11240 | -
UTP:ammonia ligase(ADP-forming) | ATP + NH3 + UTP <=> ADP + Phosphate + CTP + 2 H+ | cytosol | 6.3.4.2 | MARKY_RS07165 | -
CTP aminohydrolase | H2O + CTP + H+ => NH3 + UTP | cytosol | 3.5.4.13 | MARKY_RS00405 | -
UTP:L-glutamine amido-ligase (ADP-forming) | H2O + ATP + L-Glutamine + UTP => ADP + Phosphate + L-Glutamate + CTP + 2 H+ | cytosol | 6.3.4.2 | MARKY_RS07165 | -
UTP:cytidine 5'-phosphotransferase | UTP + Cytidine <=> UDP + CMP + H+ | cytosol | 2.7.1.48 | MARKY_RS04880 | -
ATP:UDP phosphotransferase | ATP + UDP <=> ADP + UTP | cytosol | 2.7.4.6 | MARKY_RS11240 | -
Orotidine-5'-phosphate:diphosphate phospho-alpha-D-ribosyl-transferase | PRPP + Orotate => PPi + H+ + Orotidylic acid | cytosol | 2.4.2.10 | MARKY_RS09550 | -
orotidine-5'-phosphate carboxy-lyase (UMP-forming) | H+ + Orotidylic acid => CO2 + UMP | cytosol | 4.1.1.23 | MARKY_RS09560 | -
GTP:uridine 5'-phosphotransferase | GTP + Uridine <=> GDP + H+ + UMP | cytosol | 2.7.1.48 | MARKY_RS04880 | -
ATP:uridine 5'-phosphotransferase | ATP + Uridine <=> ADP + H+ + UMP | cytosol | 2.7.1.48 | MARKY_RS04880 | -
ITP:uridine 5'-phosphotransferase | ITP + Uridine <=> H+ + IDP + UMP | cytosol | 2.7.1.48 | MARKY_RS04880 | -
ITP:cytidine 5'-phosphotransferase | ITP + Cytidine <=> CMP + H+ + IDP | cytosol | 2.7.1.48 | MARKY_RS03435 | -
(S)-Dihydroorotate amidohydrolase | H2O + S-Dihydroorotate <=> H+ + N-Carbamoyl-L-aspartate | cytosol | 3.5.2.3 | MARKY_RS07055 | -
GTP:cytidine 5'-phosphotransferase | GTP + Cytidine <=> GDP + CMP + H+ | cytosol | 2.7.1.-, 2.7.1.48 | MARKY_RS04880 | -
hydrogen-carbonate:L-glutamine amido-ligase (ADP-forming, carbamate-phosphorylating) | H2O + 2 ATP + L-Glutamine + H2CO3 => 2 ADP + Phosphate + L-Glutamate + 2 H+ + Carbamoylphosphate | cytosol | 6.3.5.5 | MARKY_RS03955 and MARKY_RS07615 | -
Carbamoyl-phosphate:L-aspartate carbamoyltransferase | L-Aspartate + Carbamoylphosphate => Phosphate + H+ + N-Carbamoyl-L-aspartate | cytosol | 2.1.3.2 | MARKY_RS07050 | -
ATP:cytidine 5'-phosphotransferase | ATP + Cytidine <=> ADP + CMP + H+ | cytosol | 2.7.1.-, 2.7.1.213, 2.7.1.48 | MARKY_RS04880 | -
ATP:thymidine 5'-phosphotransferase | ATP + Thymidine <=> ADP + H+ + dTMP | cytosol | 2.7.1.21 | MARKY_RS07025 | -
ATP:dTMP phosphotransferase | ATP + H+ + dTMP <=> ADP + dTDP | cytosol | 2.7.4.12, 2.7.4.13, 2.7.4.9 | MARKY_RS03830 | -
ATP:dTDP phosphotransferase | ATP + dTDP <=> ADP + TTP | cytosol | 2.7.4.6 | MARKY_RS11240 | -
Deoxycytidine aminohydrolase | H2O + H+ + Deoxycytidine => NH3 + Deoxyuridine | cytosol | 3.5.4.14, 3.5.4.5 | MARKY_RS05630 | -
ATP:deoxyuridine 5'-phosphotransferase | ATP + Deoxyuridine <=> ADP + H+ + dUMP | cytosol | 2.7.1.21 | MARKY_RS07025 | -
2'-Deoxyuridine 5'-monophosphate phosphohydrolase | H2O + dUMP => Phosphate + Deoxyuridine | cytosol | 3.1.3.5 | MARKY_RS00485 | -
deoxyuridine:orthophosphate 2-deoxy-D-ribosyltransferase | Phosphate + Deoxyuridine <=> Uracil + deoxyribose-1-phosphate | cytosol | 2.4.2.1, 2.4.2.23, 2.4.2.3 | (MARKY_RS04640 and MARKY_RS04505) or MARKY_RS01225 | -
uracil hydro-lyase (adding D-ribose 5-phosphate;pseudouridine-5'-phosphate-forming) | Uracil + ribose-5-phosphate => H2O + Pseudouridine 5'-phosphate | cytosol | 3.2.-.-, 4.2.1.70 | (MARKY_RS08740 and MARKY_RS10495) or MARKY_RS02555 | -
UMP:diphosphate phospho-alpha-D-ribosyltransferase | Uracil + PRPP => PPi + H+ + UMP | cytosol | 2.4.2.9 | MARKY_RS07045 and MARKY_RS07965 | -
Uridine:phosphate alpha-D-ribosyltransferase | Phosphate + Uridine <=> Uracil + Ribose 1-phosphate | cytosol | 2.4.2.2, 2.4.2.3 | MARKY_RS01225 | -
Cytidine:orthophosphate alpha-D-ribosyltransferase | Phosphate + Cytidine <=> Cytosine + Ribose 1-phosphate | cytosol | 2.4.2.2 | MARKY_RS01225 | -
5,10-methylenetetrahydrofolate,NADPH:dUMP C-methyltransferase | 5-10-Methylenetetrahydrofolate + dUMP + FADH2 => FAD + H+ + Tetrahydrofolate + dTMP | cytosol | 2.1.1.148 | - | -
Cytidine aminohydrolase | H2O + H+ + Cytidine <=> NH3 + Uridine | cytosol | 3.5.4.5 | MARKY_RS05630 | -

Genes: MARKY_RS03435, MARKY_RS11240, MARKY_RS09560, MARKY_RS09550, MARKY_RS07055, MARKY_RS04880, MARKY_RS07025, MARKY_RS08740, MARKY_RS10495, MARKY_RS02555, MARKY_RS07045, MARKY_RS07965, MARKY_RS07165, MARKY_RS07050, MARKY_RS00405, MARKY_RS03955, MARKY_RS07615, MARKY_RS01225, MARKY_RS05630, MARKY_RS04305, MARKY_RS04310, MARKY_RS00485, MARKY_RS04640, MARKY_RS04505, MARKY_RS03830, MARKY_RS07115, MARKY_RS09360, MARKY_RS00240